allOutput (diCenzo-GC/S_meliloti_pSymA_swapping): Propanoate metabolism
Organism: an organism or community that the file does not name
6 reactions and 8 genes.
The model file names no subsystems; reactions are grouped by the subsystem or pathway that their identifiers have in BiGG, VMH, KEGG or MetaCyc, so a group may be only a fragment of its pathway.

reaction | equation | compartment | EC | gene rule | PMID
rxn00675_c0: Propinol adenylate:CoA ligase (AMP-forming) | CoA + Propionyladenylate → AMP + Propionyl-CoA | cytosol | 6.2.1.1, 6.2.1.17 | Annotated_BL225C.CDS.10228 or Annotated_BL225C.CDS.10230 or Annotated_BL225C.CDS.9594 | -
rxn00669_c0: Propanoate:CoA ligase (ADP-forming) | CoA + ATP + Propionate ⇌ Phosphate + ADP + Propionyl-CoA | cytosol | 6.2.1.13 | Annotated_BL225C.CDS.10228 or Annotated_BL225C.CDS.10230 or Annotated_BL225C.CDS.9594 | -
rxn00670_c0: acetyl-CoA:phosphate acetyltransferase | H+ + Phosphate + Propionyl-CoA ⇌ CoA + Propionyl phosphate | cytosol | 2.3.1.-, 2.3.1.222, 2.3.1.8 | Annotated_BL225C.CDS.12426 or (Annotated_BL225C.CDS.11280) | -
rxn00985_c0: ATP:acetate phosphotransferase | H+ + ATP + Propionate ⇌ ADP + Propionyl phosphate | cytosol | 2.7.2.1, 2.7.2.15 | Annotated_BL225C.CDS.12540 or (Annotated_BL225C.CDS.11281) | -
rxn00748_c0: Glycerone-phosphate phospho-lyase | Glycerone-phosphate → H+ + Phosphate + 2-Oxopropanal | cytosol | 4.2.3.3 | Annotated_BL225C.CDS.10402 | -
rxn00986_c0: Propanoate:CoA ligase (AMP-forming) | PPi + Propionyladenylate → H+ + ATP + Propionate | cytosol | 6.2.1.1, 6.2.1.17 | Annotated_BL225C.CDS.10228 or Annotated_BL225C.CDS.10230 or Annotated_BL225C.CDS.9594 | -